One subsystem of AGORA2 Salmonella enterica subsp enterica serovar Agona str 69 H 06, a genome-scale metabolic model of Salmonella enterica subsp enterica serovar Agona str 69 H 06, version 2.01: 12 reactions and 18 genes.

- D-Glutamate ⇌ 5-Oxo-D-proline + H2O in the cytosol. D-Glutamate hydro-lyase (cyclizing), encoded by SA69_RS09940.
- D-Glutamate ⇌ L-glutamate in the cytosol. glutamate racemase (EC 5.1.1.3), encoded by 1265633.3.3311.peg. MetaNetX MNXR31606.
- 2-Oxoglutarate + L-alanine ⇌ L-glutamate + Pyruvate in the cytosol. L-Alanine Transaminase (EC 2.6.1.2), encoded by 1265633.3.3015.peg. Rhea 19456; KEGG R00258; MetaNetX MNXR95698.
- ATP + L-glutamate + H+ ⇌ ADP + L-Glutamyl 1-phosphate in the cytosol. ATP:L-glutamate 1-phosphotransferase, encoded by WP_000111274.1 or SA69_RS07400.
- ATP + L-glutamate + Ammonium → ADP + L-glutamine + H+ + phosphate in the cytosol. Glutamine Synthetase (EC 6.3.1.2), encoded by 1265633.3.3047_18.peg. Rhea 16172; KEGG R00253; MetaNetX MNXR100024.
- L-glutamine + H2O → L-glutamate + Ammonium in the cytosol. glutaminase (EC 1.4.1.13, 1.4.7.1, 3.5.1.2, 3.5.1.38, 4.3.3.6, 6.3.4.2, 6.3.5.2, 6.3.5.4, 6.3.5.5), encoded by 1265633.3.2664.peg. Rhea 15892; KEGG R00256; MetaNetX MNXR100030.
- L-glutamate + H+ → 4-Aminobutanoate + CO2 in the cytosol. Glutamate Decarboxylase (EC 4.1.1.15), encoded by WP_000978690.1 or WP_001278580.1. Rhea 17788; KEGG R00261; MetaNetX MNXR95942.
- 4-Aminobutanoate + 2-Oxoglutarate → L-glutamate + Succinic semialdehyde in the cytosol. 4-aminobutyrate transaminase (EC 2.6.1.19), encoded by SA69_RS10365.
- 2 L-glutamate + NADP+ ⇌ 2-Oxoglutarate + L-glutamine + H+ + NADPH in the cytosol. L-Glutamate:NADP+ oxidoreductase (transaminating) (EC 1.4.1.13), encoded by (SA69_RS12400 or SA69_RS09995 or SA69_RS20060) and SA69_RS12395. MetaNetX MNXR31609.
- 2-Oxoglutarate + L-glutamine + H+ + NADH → 2 L-glutamate + NAD+ in the cytosol. glutamate synthase (NADH2) (EC 1.4.1.13), encoded by 1265633.3.1166_1.peg or 1265633.3.1167_2.peg or 1265633.3.2884_2.peg. MetaNetX MNXR31608.
- 1-Pyrroline-5-carboxylate + 2 H2O + NAD+ → L-glutamate + H+ + NADH in the cytosol. 1-pyrroline-5-carboxylate dehydrogenase (EC 1.5.1.12), encoded by SA69_RS13225. MetaNetX MNXR69619.
- L-Glutamate 5-semialdehyde + H2O + NAD+ → L-glutamate + 2 H+ + NADH in the cytosol. 1-pyrroline-5-carboxylate dehydrogenase (EC 1.5.1.12), encoded by SA69_RS13225. MetaNetX MNXR32297.

Genes: SA69_RS10365, 1265633.3.3015.peg, WP_000111274.1, SA69_RS07400, 1265633.3.3047_18.peg, WP_000978690.1, WP_001278580.1, SA69_RS09940, 1265633.3.2664.peg, SA69_RS12400, SA69_RS09995, SA69_RS20060, SA69_RS12395, 1265633.3.3311.peg, 1265633.3.1166_1.peg, 1265633.3.1167_2.peg, 1265633.3.2884_2.peg, SA69_RS13225

Subsystem: Glutamate metabolism